A KEGG organism pathway
Organism: Blattabacterium sp. (Mastotermes darwiniensis) (Prokaryotes > Bacteria > Bacteroidota > Blattabacterium)
Projected from a reference pathway through KEGG orthologs, so not all of it need apply to this organism.

Reaction sequence 1:
(1) L-Serine <=> O-Acetyl-L-serine. L-Serine + Acetyl-CoA <=> O-Acetyl-L-serine + CoA (R00586, EC 2.3.1.30). Catalysed by serine O-acetyltransferase: cysE (MADAR_339).
(2) O-Acetyl-L-serine + Hydrogen sulfide => L-Cysteine. O-Acetyl-L-serine + Hydrogen sulfide <=> L-Cysteine + Acetate (R00897, EC 2.5.1.47). Catalysed by cysteine synthase: cysK (MADAR_338).

Reaction sequence 2 (genes listed for only part of it):
(1) L-Aspartate => 4-Phospho-L-aspartate. ATP + L-Aspartate <=> ADP + 4-Phospho-L-aspartate (R00480, EC 2.7.2.4). Catalysed by bifunctional aspartokinase / homoserine dehydrogenase 1: thrA (MADAR_223).
(2) 4-Phospho-L-aspartate => L-Aspartate 4-semialdehyde. L-Aspartate 4-semialdehyde + Orthophosphate + NADP+ <=> 4-Phospho-L-aspartate + NADPH + H+ (R02291, EC 1.2.1.11). Catalysed by aspartate-semialdehyde dehydrogenase: asd (MADAR_318).
(3) L-Aspartate 4-semialdehyde <=> L-Homoserine. L-Homoserine + NAD+ <=> L-Aspartate 4-semialdehyde + NADH + H+ (R01773, EC 1.1.1.3). Catalysed by bifunctional aspartokinase / homoserine dehydrogenase 1: thrA. Alternatively: L-Homoserine + NADP+ <=> L-Aspartate 4-semialdehyde + NADPH + H+ (R01775, EC 1.1.1.3). Catalysed by bifunctional aspartokinase / homoserine dehydrogenase 1: thrA.
(4) L-Homoserine <=> O-Succinyl-L-homoserine. Reaction R01777. No gene is listed for this step.
(5) O-Succinyl-L-homoserine => L-Cystathionine. Reaction R03260. No gene is listed for this step.
(6) From the product of step 3: L-Homoserine => O-Phospho-L-homoserine. Reaction R01771. No gene is listed for this step.
(7) O-Phospho-L-homoserine => L-Cystathionine. Reaction R13363. No gene is listed for this step.
(8) L-Cystathionine => L-Homocysteine. Reaction R01286. No gene is listed for this step.
(9) L-Homocysteine => L-Methionine. 5-Methyltetrahydropteroyltri-L-glutamate + L-Homocysteine <=> Tetrahydropteroyltri-L-glutamate + L-Methionine (R04405, EC 2.1.1.14). Catalysed by 5-methyltetrahydropteroyltriglutamate--homocysteine methyltransferase: metE (MADAR_498).

Further reactions:
* L-Methionine => S-Adenosyl-L-methionine. Orthophosphate + Diphosphate + S-Adenosyl-L-methionine <=> ATP + L-Methionine + H2O (R00177, EC 2.5.1.6). Catalysed by S-adenosylmethionine synthetase: metK (MADAR_078).
* 2-Oxobutanoate <=> (S)-2-Aminobutanoate. (S)-2-Aminobutanoate + 2-Oxoglutarate <=> 2-Oxobutanoate + L-Glutamate (R10991, EC 2.6.1.42). Catalysed by branched-chain amino acid aminotransferase: ilvE (MADAR_179).
* 3-Sulfino-L-alanine => 3-Sulfinylpyruvate. 3-Sulfino-L-alanine + 2-Oxoglutarate <=> 3-Sulfinylpyruvate + L-Glutamate (R02619, EC 2.6.1.1). Catalysed by aspartate aminotransferase: aspC (MADAR_088).
* L-Cysteine <=> Mercaptopyruvate. L-Cysteine + 2-Oxoglutarate <=> Mercaptopyruvate + Glutamate (R00896, EC 2.6.1.1). Catalysed by aspartate aminotransferase: aspC.
* L-Cysteate <=> 3-Sulfopyruvate. L-Cysteate + 2-Oxoglutarate <=> 3-Sulfopyruvate + L-Glutamate (R02433, EC 2.6.1.1). Catalysed by aspartate aminotransferase: aspC.
* O-Phospho-L-serine <=> 3-Phosphonooxypyruvate. O-Phospho-L-serine + 2-Oxoglutarate <=> 3-Phosphonooxypyruvate + L-Glutamate (R04173, EC 2.6.1.52). Catalysed by phosphoserine aminotransferase: serC (MADAR_152).
* 3-Phosphonooxypyruvate <=> 3-Phospho-D-glycerate. 3-Phospho-D-glycerate + NAD+ <=> 3-Phosphonooxypyruvate + NADH + H+ (R01513, EC 1.1.1.95). Catalysed by D-3-phosphoglycerate dehydrogenase / 2-oxoglutarate reductase: serA (MADAR_333).
* O-Phospho-L-serine => L-Cysteine. O-Phospho-L-serine + Hydrogen sulfide <=> L-Cysteine + Orthophosphate (R07274, EC 2.5.1.47). Catalysed by cysteine synthase: cysK.
* (2R)-3-Sulfolactate <=> 3-Sulfopyruvate. (2R)-3-Sulfolactate + NAD+ <=> 3-Sulfopyruvate + NADH + H+ (R07136, EC 1.1.1.37). Catalysed by malate dehydrogenase: mdh (MADAR_023).

The pathway described above: Cysteine and methionine metabolism - Blattabacterium sp. (Mastotermes darwiniensis)
KEGG pathway bmm00270
Class: Metabolism > Amino acid metabolism

Modules complete in this genome:
* Cysteine biosynthesis, serine => cysteine (M00021)
